Folate biosynthesis - Pteropus vampyrus (Indian flying fox)
KEGG pathway pgig00790
Organism: Pteropus vampyrus (Indian flying fox) (Eukaryotes > Animals > Mammals > Chiroptera)
Genes are placed on KEGG's reference pathway by orthology. The organism may not use every step.
Class: Metabolism > Metabolism of cofactors and vitamins

Tetrahydrobiopterin biosynthesis, GTP => BH4 (module M00842, complete in this genome)
1. GTP => Formamidopyrimidine nucleoside triphosphate. GTP + H2O <=> Formamidopyrimidine nucleoside triphosphate (R00428, EC 3.5.4.16). Catalysed by GTP cyclohydrolase IA: GCH1 (120605613).
2. Formamidopyrimidine nucleoside triphosphate => 2,5-Diaminopyrimidine nucleoside triphosphate. Formamidopyrimidine nucleoside triphosphate + H2O <=> 2,5-Diaminopyrimidine nucleoside triphosphate + Formate (R05046, EC 3.5.4.16). Catalysed by GTP cyclohydrolase IA: GCH1.
3. 2,5-Diaminopyrimidine nucleoside triphosphate <=> 2,5-Diamino-6-(5'-triphosphoryl-3',4'-trihydroxy-2'-oxopentyl)-amino-4-oxopyrimidine (R05048, EC 3.5.4.16). Catalysed by GTP cyclohydrolase IA: GCH1.
4. 2,5-Diamino-6-(5'-triphosphoryl-3',4'-trihydroxy-2'-oxopentyl)-amino-4-oxopyrimidine => 7,8-Dihydroneopterin 3'-triphosphate. 7,8-Dihydroneopterin 3'-triphosphate + H2O <=> 2,5-Diamino-6-(5'-triphosphoryl-3',4'-trihydroxy-2'-oxopentyl)-amino-4-oxopyrimidine (R04639, EC 3.5.4.16). Catalysed by GTP cyclohydrolase IA: GCH1.
5. 7,8-Dihydroneopterin 3'-triphosphate => 6-Pyruvoyltetrahydropterin. 7,8-Dihydroneopterin 3'-triphosphate <=> 6-Pyruvoyltetrahydropterin + Triphosphate (R04286, EC 4.2.3.12). Catalysed by 6-pyruvoyltetrahydropterin/6-carboxytetrahydropterin synthase: PTS (120621998).
6. 6-Pyruvoyltetrahydropterin => Tetrahydrobiopterin. Tetrahydrobiopterin + 2 NADP+ <=> 6-Pyruvoyltetrahydropterin + 2 NADPH + 2 H+ (R08208, EC 1.1.1.153). Catalysed by sepiapterin reductase: SPR (120594436).

Molybdenum cofactor biosynthesis, GTP => molybdenum cofactor (module M00880, complete in this genome)
1. GTP => (8S)-3',8-Cyclo-7,8-dihydroguanosine 5'-triphosphate. GTP + S-Adenosyl-L-methionine + Reduced acceptor <=> (8S)-3',8-Cyclo-7,8-dihydroguanosine 5'-triphosphate + 5'-Deoxyadenosine + L-Methionine + Acceptor (R09394, EC 4.1.99.22). Catalysed by GTP 3',8-cyclase / cyclic pyranopterin monophosphate synthase: MOCS1 (120597588).
2. (8S)-3',8-Cyclo-7,8-dihydroguanosine 5'-triphosphate => Precursor Z. (8S)-3',8-Cyclo-7,8-dihydroguanosine 5'-triphosphate + H2O <=> Precursor Z + Diphosphate (R11372, EC 4.6.1.17). Catalysed by GTP 3',8-cyclase / cyclic pyranopterin monophosphate synthase: MOCS1.
3. Precursor Z => Molybdopterin. Precursor Z + 2 Thiocarboxy-[sulfur-carrier protein] <=> Molybdopterin + 2 Sulfur-carrier protein (R09395, EC 2.8.1.12). Catalysed by molybdopterin synthase catalytic subunit: MOCS2 (120608167).
4. Molybdopterin => Adenylated molybdopterin. ATP + Molybdopterin <=> Diphosphate + Adenylated molybdopterin (R09726, EC 2.7.7.75). Catalysed by gephyrin: GPHN (120612755).
5. Adenylated molybdopterin => Molybdoenzyme molybdenum cofactor. Adenylated molybdopterin + Molybdate <=> Molybdoenzyme molybdenum cofactor + AMP + H2O (R09735, EC 2.10.1.1). Catalysed by gephyrin: GPHN.

Tetrahydrofolate biosynthesis, GTP => THF (module M00126, partly present)
1. GTP => Formamidopyrimidine nucleoside triphosphate. Reaction R00428 (GCH1), as in step 1 of module M00842.
2. Formamidopyrimidine nucleoside triphosphate => 2,5-Diaminopyrimidine nucleoside triphosphate. Reaction R05046 (GCH1), as in step 2 of module M00842.
3. 2,5-Diaminopyrimidine nucleoside triphosphate => 2,5-Diamino-6-(5'-triphosphoryl-3',4'-trihydroxy-2'-oxopentyl)-amino-4-oxopyrimidine. Reaction R05048 (GCH1), as in step 3 of module M00842.
4. 2,5-Diamino-6-(5'-triphosphoryl-3',4'-trihydroxy-2'-oxopentyl)-amino-4-oxopyrimidine => 7,8-Dihydroneopterin 3'-triphosphate. Reaction R04639 (GCH1), as in step 4 of module M00842.
5. 7,8-Dihydroneopterin 3'-triphosphate => Dihydroneopterin phosphate. Reaction R04638. No gene is listed for this step.
6. Dihydroneopterin phosphate => 7,8-Dihydroneopterin. Reaction R04621. No gene is listed for this step.
* Alternative to steps 5-6: 7,8-Dihydroneopterin 3'-triphosphate => 7,8-Dihydroneopterin. 7,8-Dihydroneopterin 3'-triphosphate + 3 H2O <=> 7,8-Dihydroneopterin + 3 Orthophosphate (R04620, EC 3.1.3.1). Catalysed by alkaline phosphatase: ALPL (120596059), 120597048, ALPI (120597050).
7. 7,8-Dihydroneopterin => 6-(Hydroxymethyl)-7,8-dihydropterin. Reaction R03504. No gene is listed for this step.
8. 6-(Hydroxymethyl)-7,8-dihydropterin => 6-Hydroxymethyl-7,8-dihydropterin diphosphate. Reaction R03503. No gene is listed for this step.
9. From the product of step 7: 6-(Hydroxymethyl)-7,8-dihydropterin => Dihydropteroate. Reaction R03066. No gene is listed for this step.
10. From the product of step 8: 6-Hydroxymethyl-7,8-dihydropterin diphosphate => Dihydropteroate. Reaction R03067. No gene is listed for this step.
11. Dihydropteroate => Dihydrofolate. ATP + Dihydropteroate + L-Glutamate <=> ADP + Orthophosphate + Dihydrofolate (R02237, EC 6.3.2.17). Catalysed by folylpolyglutamate synthase: FPGS (120601730).
12. Dihydrofolate <=> Tetrahydrofolate. Tetrahydrofolate + NAD+ <=> Dihydrofolate + NADH + H+ (R00936, EC 1.5.1.3). Catalysed by dihydrofolate reductase: DHFR (120612490). Alternatively: Tetrahydrofolate + NADP+ <=> Dihydrofolate + NADPH + H+ (R00939, EC 1.5.1.3). Catalysed by dihydrofolate reductase: DHFR.

Further reactions
* 7,8-Dihydroneopterin 3'-triphosphate => 6-Carboxy-5,6,7,8-tetrahydropterin. 7,8-Dihydroneopterin 3'-triphosphate + H2O <=> 6-Carboxy-5,6,7,8-tetrahydropterin + Acetaldehyde + Triphosphate (R09959, EC 4.1.2.50). Catalysed by 6-pyruvoyltetrahydropterin/6-carboxytetrahydropterin synthase: PTS.
* Dihydrofolate <=> Folate. Dihydrofolate + NAD+ <=> Folate + NADH + H+ (R02235, EC 1.5.1.3). Catalysed by dihydrofolate reductase: DHFR.
* Folate => Tetrahydrofolate. Tetrahydrofolate + 2 NAD+ <=> Folate + 2 NADH + 2 H+ (R00937, EC 1.5.1.3). Catalysed by dihydrofolate reductase: DHFR.
* Tetrahydrofolate <=> THF-L-glutamate. ATP + Tetrahydrofolate + L-Glutamate <=> ADP + Orthophosphate + THF-L-glutamate (R00942, EC 6.3.2.17). Catalysed by folylpolyglutamate synthase: FPGS.
* Folate => Tetrahydrofolate. Tetrahydrofolate + 2 NADP+ <=> Folate + 2 NADPH + 2 H+ (R00940, EC 1.5.1.3). Catalysed by dihydrofolate reductase: DHFR.
* Dihydrofolate <=> Folate. Dihydrofolate + NADP+ <=> Folate + NADPH + H+ (R02236, EC 1.5.1.3). Catalysed by dihydrofolate reductase: DHFR.
* 6-Pyruvoyltetrahydropterin => 6-Lactoyl-5,6,7,8-tetrahydropterin. 6-Lactoyl-5,6,7,8-tetrahydropterin + NADP+ <=> 6-Pyruvoyltetrahydropterin + NADPH + H+ (R04285, EC 1.1.1.184, 1.1.1.21). Catalysed by aldehyde reductase: AKR1B1 (120601051); carbonyl reductase 1: 120598927.
* 6-Lactoyl-5,6,7,8-tetrahydropterin => Tetrahydrobiopterin. Tetrahydrobiopterin + NADP+ <=> 6-Lactoyl-5,6,7,8-tetrahydropterin + NADPH + H+ (R01813, EC 1.1.1.153). Catalysed by sepiapterin reductase: SPR.
* Tetrahydrobiopterin => 4a-Hydroxytetrahydrobiopterin. L-Phenylalanine + Tetrahydrobiopterin + Oxygen <=> L-Tyrosine + 4a-Hydroxytetrahydrobiopterin (R07211, EC 1.14.16.1). Catalysed by phenylalanine-4-hydroxylase: PAH (120614954).
* 4a-Hydroxytetrahydrobiopterin => Dihydrobiopterin. 4a-Hydroxytetrahydrobiopterin <=> Dihydrobiopterin + H2O (R04734, EC 4.2.1.96). Catalysed by 4a-hydroxytetrahydrobiopterin dehydratase: PCBD2 (120581309), PCBD1 (120609500).
* Dihydrobiopterin <=> Tetrahydrobiopterin. Dihydrobiopterin + NADH + H+ <=> Tetrahydrobiopterin + NAD+ (R01793, EC 1.5.1.34). Catalysed by dihydropteridine reductase: QDPR (120582803).
* Tetrahydrobiopterin => 4a-Hydroxytetrahydrobiopterin. L-Tyrosine + Tetrahydrobiopterin + Oxygen <=> 3,4-Dihydroxy-L-phenylalanine + 4a-Hydroxytetrahydrobiopterin (R07212, EC 1.14.16.2). Catalysed by tyrosine 3-monooxygenase: TH (120584600).
* Tetrahydrobiopterin => 4a-Hydroxytetrahydrobiopterin. L-Tryptophan + Tetrahydrobiopterin + Oxygen <=> 5-Hydroxy-L-tryptophan + 4a-Hydroxytetrahydrobiopterin (R07213, EC 1.14.16.4). Catalysed by tryptophan 5-monooxygenase: TPH1 (120593610), TPH2 (120605080).
* Dihydrobiopterin <=> Tetrahydrobiopterin. Dihydrobiopterin + NADPH + H+ <=> Tetrahydrobiopterin + NADP+ (R01794, EC 1.5.1.34). Catalysed by dihydropteridine reductase: QDPR.
* 7,8-Dihydrobiopterin => Tetrahydrobiopterin. Tetrahydrobiopterin + NADP+ <=> 7,8-Dihydrobiopterin + NADPH + H+ (R11765, EC 1.5.1.3). Catalysed by dihydrofolate reductase: DHFR.
* Sepiapterin => 7,8-Dihydrobiopterin. 7,8-Dihydrobiopterin + NADP+ <=> Sepiapterin + NADPH + H+ (R02975, EC 1.1.1.153, 1.1.1.184). Catalysed by sepiapterin reductase: SPR; carbonyl reductase 1: 120598927.
* 6-Pyruvoyltetrahydropterin => 6-(1'-Hydroxy-2'-oxopropyl)-tetrahydropterin. 6-(1'-Hydroxy-2'-oxopropyl)-tetrahydropterin + NADP+ <=> 6-Pyruvoyltetrahydropterin + NADPH + H+ (R11763, EC 1.1.1.153, 1.1.1.213). Catalysed by sepiapterin reductase: SPR; aldo-keto reductase family 1 member C3: 120608988.
* 6-(1'-Hydroxy-2'-oxopropyl)-tetrahydropterin => Tetrahydrobiopterin. Tetrahydrobiopterin + NADP+ <=> 6-(1'-Hydroxy-2'-oxopropyl)-tetrahydropterin + NADPH + H+ (R11764, EC 1.1.1.21). Catalysed by aldehyde reductase: AKR1B1.
* Molybdoenzyme molybdenum cofactor => Thio-molybdenum cofactor. Molybdoenzyme molybdenum cofactor + L-Cysteine + Reduced acceptor + H+ <=> Thio-molybdenum cofactor + L-Alanine + H2O + Acceptor (R11583, EC 2.8.1.9). Catalysed by molybdenum cofactor sulfurtransferase: MOCOS (120586630).
* THF-polyglutamate <=> THF-polyglutamate. ATP + THF-polyglutamate(n) + L-Glutamate <=> ADP + Orthophosphate + THF-polyglutamate(n+1) (R04241, EC 6.3.2.17). Catalysed by folylpolyglutamate synthase: FPGS.
* THF-polyglutamate => Tetrahydrofolate. THF-polyglutamate + (n-1) H2O <=> Tetrahydrofolate + (n-1) L-Glutamate (R04242, EC 3.4.19.9). Catalysed by gamma-glutamyl hydrolase: GGH (120607206).

Modules complete in this genome
* Tetrahydrobiopterin biosynthesis, GTP => BH4 (M00842)
* Molybdenum cofactor biosynthesis, GTP => molybdenum cofactor (M00880)
